Pentose and glucuronate interconversions in Escherichia coli P0302293 6
Subsystem of AGORA2 Escherichia coli P0302293 6, a genome-scale metabolic model of Escherichia coli P0302293 6, version 2.01. It holds 16 reactions and 15 genes.

- D-ribulose 5-phosphate(2-) <=> D-Arabinose 5-phosphate in the cytosol. arabinose-5-phosphate isomerase (EC 5.3.1.13), encoded by ECP03022936_RS07165.
- D-Altronate => 2-Dehydro-3-deoxy-D-gluconate + H2O in the cytosol. altronate hydrolase (EC 4.2.1.7), encoded by ECP03022936_RS07715.
- 2-Dehydro-3-deoxy-D-gluconate + ATP => 2-Dehydro-3-deoxy-D-gluconate 6-phosphate + ADP + H+ in the cytosol. 2-dehydro-3-deoxygluconokinase (EC 2.7.1.178, 2.7.1.45), encoded by ECP03022936_RS05890.
- L-arabinose <=> L-Ribulose in the cytosol. L-arabinose isomerase (EC 5.3.1.4), encoded by ECP03022936_RS23535.
- D-glucuronate <=> D-Fructuronate in the cytosol. glucuronate isomerase (D-glucuronate) (EC 5.3.1.12), encoded by ECP03022936_RS07710.
- D-Mannonate + NAD+ <=> D-Fructuronate + H+ + NADH in the cytosol. Mannonate oxidoreductase (EC 1.1.1.57), encoded by ECP03022936_RS01780 or ECP03022936_RS15670.
- D-Galacturonate <=> D-Tagaturonate in the cytosol. glucuronate isomerase (D-galacturonate) (EC 5.3.1.12), encoded by ECP03022936_RS07710.
- D-Altronate + NAD+ <=> H+ + NADH + D-Tagaturonate in the cytosol. tagaturonate reductase (EC 1.1.1.58), encoded by ECP03022936_RS15805.
- 3-keto-L-gulonate-6-phosphate + H+ => CO2 + L-Xylulose 5-phosphate in the cytosol. 3-keto-L-gulonate 6-phosphate decarboxylase (EC 4.1.1.85), encoded by ECP03022936_RS02500.
- L-Ribulose 5-phosphate <=> L-Xylulose 5-phosphate in the cytosol. L-ribulose-5-phosphate 3-epimerase (EC 5.1.3.22, 5.-.-.-), encoded by 1116076.3.3706_38.peg.
- D-Mannonate => 2-Dehydro-3-deoxy-D-gluconate + H2O in the cytosol. D-mannonate hydrolyase (EC 4.2.1.8), encoded by ECP03022936_RS01785.
- L-Ribulose 5-phosphate <=> D-xylulose 5-phosphate(2-) in the cytosol. L-ribulose-phosphate 4-epimerase (EC 5.1.3.4), encoded by ECP03022936_RS23540.
- ATP + L-xylulose <=> ADP + H+ + L-Xylulose 1-phosphate in the cytosol. Rhamnulokinase (EC 2.7.1.5), encoded by ECP03022936_RS03895.
- aldehydo-D-xylose <=> D-xylulose in the cytosol. xylose isomerase (EC 5.3.1.5), encoded by ECP03022936_RS05670.
- 3-dehydro-L-gulonate + NADP+ <=> (4R,5S)-4,5,6-trihydroxy-2,3-dioxohexanoate + H+ + NADPH in the cytosol. 3-Dehydro-L-gulonate:NAD+ 2-oxidoreductase (EC 1.1.1.130), encoded by ECP03022936_RS05625.
- (4R,5S)-4,5,6-trihydroxy-2,3-dioxohexanoate + H+ + NADH => 3-dehydro-L-gulonate + NAD+ in the cytosol. 2,3 dioxo-L-gulonate reductase (EC 1.1.1.-), encoded by ECP03022936_RS05625.

Genes: ECP03022936_RS05625, ECP03022936_RS07165, ECP03022936_RS07715, ECP03022936_RS23535, ECP03022936_RS05890, ECP03022936_RS07710, ECP03022936_RS02500, ECP03022936_RS01780, ECP03022936_RS15670, ECP03022936_RS01785, 1116076.3.3706_38.peg, ECP03022936_RS23540, ECP03022936_RS03895, ECP03022936_RS15805, ECP03022936_RS05670